Pathway: Sulfur cycle - Lelliottia amnigena
KEGG pathway laz01320
Organism: Lelliottia amnigena (Prokaryotes > Bacteria > Enterobacteria > Lelliottia)
Derived from the reference map by orthology, which does not show that the pathway is active here.
Class: Pathway map

[Assimilatory sulfate reduction, sulfate => H2S (module M00176, complete in this genome)]
1) Sulfate => Adenylyl sulfate. ATP + Sulfate <=> Diphosphate + Adenylyl sulfate (R00529, EC 2.7.7.4). Catalysed by sulfate adenylyltransferase subunit 1: A8A57_16700; sulfate adenylyltransferase subunit 2: A8A57_16705.
2) Adenylyl sulfate => 3'-Phosphoadenylyl sulfate. ATP + Adenylyl sulfate <=> ADP + 3'-Phosphoadenylyl sulfate (R00509, EC 2.7.1.25). Catalysed by adenylylsulfate kinase: A8A57_16695.
3) 3'-Phosphoadenylyl sulfate => Sulfite. Thioredoxin + 3'-Phosphoadenylyl sulfate <=> Thioredoxin disulfide + Sulfite + Adenosine 3',5'-bisphosphate (R02021, EC 1.8.4.8). Catalysed by phosphoadenosine phosphosulfate reductase: A8A57_16720.
4) Sulfite => Hydrogen sulfide. Hydrogen sulfide + 3 NADP+ + 3 H2O <=> Sulfite + 3 NADPH + 3 H+ (R00858, EC 1.8.1.2). Catalysed by sulfite reductase (NADPH) flavoprotein alpha-component: A8A57_16730; sulfite reductase (NADPH) hemoprotein beta-component: A8A57_16725.

[Further reactions]
  Hydrogen sulfide => L-Cysteine. O-Acetyl-L-serine + Hydrogen sulfide <=> L-Cysteine + Acetate (R00897, EC 2.5.1.47). Catalysed by cysteine synthase: A8A57_04930, A8A57_15190.

[Modules complete in this genome]
  Cysteine biosynthesis, serine => cysteine (M00021)
  Assimilatory sulfate reduction, sulfate => H2S (M00176)
